180_genome (pavan-kumar-s/community_modelling): pyrimidine deoxyribonucleotides de novo biosynthesis I
Organism: an organism or community that the file does not name
37 reactions and 37 genes.

reaction | equation | compartment | EC | gene rule | PMID
ATP phosphohydrolase (protein-secreting) | H2O + ATP -> Phosphate + H+ + ADP | cytosol | 7.6.2.2, 3.6.3.44 | (NODE_1_1327498_1325747 or NODE_1_745856_744357 or NODE_1_451783_453153) and (NODE_1_10674_11825 or NODE_2_262923_264104 or NODE_2_126254_125052) and (NODE_1_743397_742081 or NODE_1_1325725_1324358) and (NODE_1_364436_365503 or NODE_1_1328854_1327883) and NODE_1_1736801_1734003 and NODE_1_924128_923385 and (NODE_1_1863221_1861503 or NODE_1_1095585_1094323 or NODE_1_88835_87102 or NODE_1_297703_299259 or NODE_1_90541_88868 or NODE_1_1873998_1872481 or NODE_1_2215709_2214972 or NODE_1_1960437_1961957 or NODE_1_2131118_2129484 or NODE_1_965521_964772 or NODE_1_530328_528874 or NODE_1_214729_213980 or NODE_1_1246678_1245920 or NODE_1_37082_38242 or NODE_1_2230661_2231422 or NODE_1_1790380_1789460 or NODE_1_182665_183411 or NODE_1_1789481_1788564 or NODE_1_1250240_1249491 or NODE_1_2266413_2267960 or NODE_1_1251214_1250279 or NODE_1_2127306_2128007) | -
NAD+ phosphohydrolase | H2O + NAD -> 2 H+ + AMP + Nicotinamide ribonucleotide | cytosol | 3.6.1.23, 3.6.1.9, 3.6.1.19 | NODE_1_1420111_1419356 | -
ATP:2'-deoxy-5-hydroxymethylcytidine-5'-diphosphate phosphotransferase | ATP + 2'-Deoxy-5-hydroxymethylcytidine-5'-diphosphate <-> ADP + 2'-Deoxy-5-hydroxymethylcytidine-5'-triphosphate | cytosol | 2.7.4.6 | - | -
ATP:UDP phosphotransferase | ATP + UDP <-> ADP + UTP | cytosol | 2.7.4.6 | - | -
Uridine triphosphate pyrophosphohydrolase | H2O + UTP -> PPi + 2 H+ + UMP | cytosol | 3.6.1.23, 3.6.1.9, 3.6.1.19 | NODE_1_1420111_1419356 | -
FAD nucleotidohydrolase | H2O + FAD -> 2 H+ + AMP + FMN | cytosol | 3.6.1.23, 3.6.1.9, 3.6.1.19 | NODE_1_1420111_1419356 | -
TMDSf | 5-10-Methylenetetrahydrofolate + dUMP + FMNH2 <-> H+ + FMN + Tetrahydrofolate + dTMP | cytosol | 2.1.1.45 | NODE_1_1923013_1922207 | -
ATP:dTMP phosphotransferase | H+ + ATP + dTMP <-> ADP + dTDP | cytosol | 2.7.4.12, 2.7.4.13, 2.7.4.9 | NODE_1_1878515_1877925 | -
ATP:dTDP phosphotransferase | ATP + dTDP <-> ADP + TTP | cytosol | 2.7.4.6 | - | -
UDP-glucose glucophosphohydrolase | H2O + UDP-glucose -> 2 H+ + UMP + Glucose-1-phosphate | cytosol | 3.6.1.23, 3.6.1.9, 3.6.1.19 | NODE_1_1420111_1419356 | -
ATP:GDP phosphotransferase | ATP + GDP <-> ADP + GTP | cytosol | 2.7.4.6 | - | -
ATP:nucleoside-diphosphate phosphotransferase | ATP + NDP <-> ADP + NTP | cytosol | 2.7.4.6 | - | -
GTP diphosphohydrolase (diphosphate-forming) | H2O + GTP -> PPi + 2 H+ + GMP | cytosol | 3.6.1.23, 3.6.1.9, 3.6.1.19 | NODE_1_1420111_1419356 | -
3'-phosphoadenylyl-sulfate sulfohydrolase | H2O + 3-phosphoadenylylsulfate -> 2 H+ + Adenosine 3-5-bisphosphate + Sulfate | cytosol | 3.6.1.23, 3.6.1.9, 3.6.1.19 | NODE_1_1420111_1419356 | -
ATP:CDP phosphotransferase | ATP + CDP <-> ADP + CTP | cytosol | 2.7.4.6 | - | -
ATP:IDP phosphotransferase | ATP + IDP <-> ADP + ITP | cytosol | 2.7.4.6 | - | -
Inosine 5'-triphosphate pyrophosphohydrolase | H2O + ITP -> PPi + 2 H+ + IMP | cytosol | 3.6.1.23, 3.6.1.9, 3.6.1.19 | NODE_1_1420111_1419356 | -
XTP pyrophosphohydrolase | H2O + XTP -> PPi + 2 H+ + XMP | cytosol | 3.6.1.23, 3.6.1.9, 3.6.1.19 | NODE_1_1420111_1419356 | -
Deamino-NAD+ nucleotidohydrolase | H2O + Deamido-NAD -> 2 H+ + AMP + Nicotinate ribonucleotide | cytosol | 3.6.1.23, 3.6.1.9, 3.6.1.19 | NODE_1_1420111_1419356 | -
Dephospho-CoA nucleotidohydrolase | H2O + Dephospho-CoA -> 2 H+ + AMP + Phosphopantetheine | cytosol | 3.6.1.23, 3.6.1.9, 3.6.1.19 | NODE_1_1420111_1419356 | -
ATP:dIDP phosphotransferase | ATP + dIDP <-> ADP + dITP | cytosol | 2.7.4.6 | - | -
2'-Deoxyinosine-5'-triphosphate pyrophosphohydrolase | H2O + dITP -> PPi + 2 H+ + dIMP | cytosol | 3.6.1.23, 3.6.1.9, 3.6.1.19 | NODE_1_1420111_1419356 | -
Dinucleotide nucleotidohydrolase | H2O + Dinucleotide -> 2 Mononucleotide | cytosol | 3.6.1.23, 3.6.1.9, 3.6.1.19 | NODE_1_1420111_1419356 | -
inosine triphosphate pyrophosphatase | H2O + 6-Thioinosine-5'-triphosphate -> PPi + H+ + 6-Thioinosine 5'-monophosphate | cytosol | 3.6.1.23, 3.6.1.9, 3.6.1.19 | NODE_1_1420111_1419356 | -
ATP:dADP phosphotransferase | ATP + dADP <-> ADP + dATP | cytosol | 2.7.4.6 | - | -
2'-Deoxyguanosine 5'-triphosphate diphosphohydrolase | H2O + dGTP -> PPi + 2 H+ + dGMP | cytosol | 3.6.1.23, 3.6.1.9, 3.6.1.19 | NODE_1_1420111_1419356 | -
ATP:dGDP phosphotransferase | ATP + dGDP <-> ADP + dGTP | cytosol | 2.7.4.6 | - | -
ATP:dUMP phosphotransferase | H+ + ATP + dUMP <-> ADP + dUDP | cytosol | 2.7.4.12, 2.7.4.13, 2.7.4.9 | NODE_1_1878515_1877925 | -
ATP:dUDP phosphotransferase | ATP + dUDP <-> ADP + dUTP | cytosol | 2.7.4.6 | - | -
dUTP nucleotidohydrolase | H2O + dUTP -> PPi + 2 H+ + dUMP | cytosol | 3.6.1.23, 3.6.1.9, 3.6.1.19 | NODE_1_1420111_1419356 | -
5,10-Methylenetetrahydrofolate:dUMP C-methyltransferase | 5-10-Methylenetetrahydrofolate + dUMP -> dTMP + Dihydrofolate | cytosol | 2.1.1.45 | NODE_1_1923013_1922207 | -
ATP:dCDP phosphotransferase | ATP + dCDP <-> ADP + dCTP | cytosol | 2.7.4.6 | - | -
2'-Deoxyadenosine 5'-diphosphate:oxidized-thioredoxin 2'-oxidoreductase | ADP + trdrd -> H2O + dADP + trdox | cytosol | 1.17.4.1 | - | -
2'-Deoxyribonucleoside diphosphate:oxidized-thioredoxin 2'-oxidoreductase | H2O + trdox + 2'-Deoxyribonucleoside diphosphate <-> trdrd + Ribonucleoside diphosphate | cytosol | 1.17.4.1 | - | -
2'-Deoxyguanosine 5'-diphosphate:oxidized-thioredoxin 2'-oxidoreductase | GDP + trdrd -> H2O + dGDP + trdox | cytosol | 1.17.4.1 | - | -
2'-Deoxyuridine 5'-diphosphate:oxidized-thioredoxin 2'-oxidoreductase | UDP + trdrd -> H2O + dUDP + trdox | cytosol | 1.17.4.1 | - | -
2'-Deoxycytidine diphosphate:oxidized-thioredoxin 2'-oxidoreductase | CDP + trdrd -> H2O + dCDP + trdox | cytosol | 1.17.4.1 | - | -